One subsystem of Path2Models BMID000000142309, a genome-scale metabolic model of Helicobacter cinaedi ATCC BAA-847: 5 reactions and 9 genes.
The model assigns no subsystems; reactions are grouped by the KEGG pathway of their KEGG reaction, so a group may be only a fragment of its pathway. Arrows are two-way because the pipeline did not curate directions.

1. R07765, EC 1.3.1.93
   H(+) + NADH(2-) + (2E)-Octadecenoyl-[acp] ⇌ Octadecanoyl-[acyl-carrier protein] + NAD(+)  (intracellular)
   Genes: HCBAA847_2187
   KEGG R07765

2. R07764, EC 4.2.1.134
   H2O + (2E)-Octadecenoyl-[acp] ⇌ 3-Hydroxyoctadecanoyl-[acp]  (intracellular)
   Genes: HCBAA847_0012 or HCBAA847_0013 or HCBAA847_2329
   KEGG R07764

3. R07763, EC 1.1.1.100
   H(+) + 3-Oxostearoyl-[acp] + NADPH ⇌ 3-Hydroxyoctadecanoyl-[acp] + NADP(+)  (intracellular)
   Genes: HCBAA847_0016 or HCBAA847_0458 or HCBAA847_0835 or HCBAA847_1231
   KEGG R07763

4. R07759, EC 1.1.1.-, 1.1.1.211, 1.1.1.330
   H(+) + 3-oxooctadecanoyl-CoA(4-) + NADPH ⇌ 3-hydroxyoctadecanoyl-CoA(4-) + NADP(+)  (intracellular)
   Genes: HCBAA847_0016 or HCBAA847_0458 or HCBAA847_0835 or HCBAA847_1231
   KEGG R07759

5. R07762, EC 2.3.1.179, 2.3.1.199, 2.3.1.41
   CO(2) + 3-Oxostearoyl-[acp] + holo-[acyl-carrier protein] ⇌ carboxyacetyl-[acyl-carrier protein] + palmitoyl-[acyl-carrier protein]  (intracellular)
   Genes: HCBAA847_0456
   KEGG R07762

Subsystem: Biosynthesis of unsaturated fatty acids